Pathway: 2-Oxocarboxylic acid metabolism - Lysinibacillus sp. OF-1
KEGG pathway lyo01210
Organism: Lysinibacillus sp. OF-1 (Prokaryotes > Bacteria > Bacilli > Lysinibacillus)
The steps and any description are KEGG's general ones. This genome's genes are matched to them by orthology.
Only part of this genome's gene assignments is listed here.
Class: Pathway map

2-Oxocarboxylic acids, also called 2-oxo acids and alpha-keto acids, are the most elementary set of metabolites that includes pyruvate (2-oxopropanoate), 2-oxobutanoate, oxaloacetate (2-oxosuccinate) and 2-oxoglutarate. This diagram illustrates the architecture of chain extension and modification reaction modules for 2-oxocarboxylic acids. The chain extension module RM001 is a tricarboxylic pathway where acetyl-CoA derived carbon is used to extend the chain length by one. The chain modification modules RM002 (including RM032) and RM033, together with a reductive amination step (RC00006 or RC00036), generate basic and branched-chain amino acids, respectively. The modification module RM030 is used in the biosynthesis of glucosinolates, a class of plant secondary metabolites, for conversion to oxime followed by addition of thio-glucose moiety. Furthermore, the chain extension from 2-oxoadipate to 2-oxosuberate is followed by coenzyme B biosynthesis in methonogenic archaea.

Citrate cycle, first carbon oxidation, oxaloacetate => 2-oxoglutarate (module M00010, complete in this genome)
1) Oxaloacetate + Acetyl-CoA => Citrate. Citrate + CoA <=> Acetyl-CoA + H2O + Oxaloacetate (R00351, EC 2.3.3.1, 2.3.3.5). Catalysed by citrate synthase: mmgD (NV349_11110); 2-methylcitrate synthase: citZ (NV349_16930).
2) Citrate => Isocitrate. Citrate <=> cis-Aconitate + H2O (R01325, EC 4.2.1.3). Catalysed by aconitate hydratase A / 2-methylisocitrate dehydratase: acnA (NV349_11755). Then: Isocitrate <=> cis-Aconitate + H2O (R01900, EC 4.2.1.3). Catalysed by aconitate hydratase A / 2-methylisocitrate dehydratase: acnA. Alternatively: Citrate <=> Isocitrate (R01324, EC 4.2.1.3). Catalysed by aconitate hydratase A / 2-methylisocitrate dehydratase: acnA.
3) Isocitrate => 2-Oxoglutarate. Isocitrate + NADP+ <=> Oxalosuccinate + NADPH + H+ (R01899, EC 1.1.1.42). Catalysed by isocitrate dehydrogenase: icd (NV349_16925). Then: Oxalosuccinate <=> 2-Oxoglutarate + CO2 (R00268, EC 1.1.1.42). Catalysed by isocitrate dehydrogenase: icd. Alternatively: Isocitrate + NADP+ <=> 2-Oxoglutarate + CO2 + NADPH + H+ (R00267, EC 1.1.1.42). Catalysed by isocitrate dehydrogenase: icd.

Leucine biosynthesis, 2-oxoisovalerate => 2-oxoisocaproate (module M00432, complete in this genome)
1) 3-Methyl-2-oxobutanoic acid + Acetyl-CoA => alpha-Isopropylmalate. alpha-Isopropylmalate + CoA <=> Acetyl-CoA + 3-Methyl-2-oxobutanoic acid + H2O (R01213, EC 2.3.3.13). Catalysed by 2-isopropylmalate synthase: NV349_21345.
2) alpha-Isopropylmalate => (2R,3S)-3-Isopropylmalate. alpha-Isopropylmalate <=> 2-Isopropylmaleate + H2O (R03968, EC 4.2.1.33). Catalysed by 3-isopropylmalate/(R)-2-methylmalate dehydratase large subunit: leuC (NV349_13160); 3-isopropylmalate/(R)-2-methylmalate dehydratase small subunit: leuD (NV349_13155). Then: (2R,3S)-3-Isopropylmalate <=> 2-Isopropylmaleate + H2O (R04001, EC 4.2.1.33). Catalysed by 3-isopropylmalate/(R)-2-methylmalate dehydratase large subunit: leuC; 3-isopropylmalate/(R)-2-methylmalate dehydratase small subunit: leuD.
3) (2R,3S)-3-Isopropylmalate => 4-Methyl-2-oxopentanoate. (2R,3S)-3-Isopropylmalate + NAD+ <=> (2S)-2-Isopropyl-3-oxosuccinate + NADH + H+ (R04426, EC 1.1.1.85). Catalysed by 3-isopropylmalate dehydrogenase: leuB (NV349_13165). Then: 4-Methyl-2-oxopentanoate + CO2 <=> (2S)-2-Isopropyl-3-oxosuccinate (R01652). Non-enzymatic.

Ornithine biosynthesis, glutamate => ornithine (module M00028, complete in this genome)
1) L-Glutamate => N-Acetyl-L-glutamate. Reaction R00259.
2) N-Acetyl-L-glutamate => N-Acetyl-L-glutamate 5-phosphate. ATP + N-Acetyl-L-glutamate <=> ADP + N-Acetyl-L-glutamate 5-phosphate (R02649, EC 2.7.2.8). Catalysed by acetylglutamate kinase: argB (NV349_17135).
3) N-Acetyl-L-glutamate 5-phosphate => N-Acetyl-L-glutamate 5-semialdehyde. N-Acetyl-L-glutamate 5-semialdehyde + Orthophosphate + NADP+ <=> N-Acetyl-L-glutamate 5-phosphate + NADPH + H+ (R03443, EC 1.2.1.38). Catalysed by N-acetyl-gamma-glutamyl-phosphate reductase: argC (NV349_17145).
4) N-Acetyl-L-glutamate 5-semialdehyde => N-Acetylornithine. N-Acetylornithine + 2-Oxoglutarate <=> N-Acetyl-L-glutamate 5-semialdehyde + L-Glutamate (R02283, EC 2.6.1.11). Catalysed by acetylornithine/N-succinyldiaminopimelate aminotransferase: NV349_17130.
5) N-Acetylornithine => L-Ornithine. Reaction R00669 or R02282.

Valine/isoleucine biosynthesis, pyruvate => valine / 2-oxobutanoate => isoleucine (module M00019, partly present)
1) Pyruvate => (S)-2-Acetolactate. (S)-2-Acetolactate + CO2 <=> 2 Pyruvate (R00226, EC 2.2.1.6). Catalysed by acetolactate synthase I/II/III large subunit: ilvB (NV349_13180); acetolactate synthase I/III small subunit: ilvN (NV349_13175).
2) (S)-2-Acetolactate <=> 3-Hydroxy-3-methyl-2-oxobutanoic acid (R05071, EC 1.1.1.86). Catalysed by ketol-acid reductoisomerase: ilvC (NV349_13170).
3) 3-Hydroxy-3-methyl-2-oxobutanoic acid => (R)-2,3-Dihydroxy-3-methylbutanoate. (R)-2,3-Dihydroxy-3-methylbutanoate + NADP+ <=> 3-Hydroxy-3-methyl-2-oxobutanoic acid + NADPH + H+ (R04440, EC 1.1.1.86). Catalysed by ketol-acid reductoisomerase: ilvC.
Alternative to steps 2-3: (S)-2-Acetolactate => (R)-2,3-Dihydroxy-3-methylbutanoate. (R)-2,3-Dihydroxy-3-methylbutanoate + NADP+ <=> (S)-2-Acetolactate + NADPH + H+ (R04439, EC 1.1.1.86). Catalysed by ketol-acid reductoisomerase: ilvC.
4) (R)-2,3-Dihydroxy-3-methylbutanoate => 3-Methyl-2-oxobutanoic acid. (R)-2,3-Dihydroxy-3-methylbutanoate <=> 3-Methyl-2-oxobutanoic acid + H2O (R04441, EC 4.2.1.9). Catalysed by dihydroxy-acid dehydratase: ilvD (NV349_13185).
5) 3-Methyl-2-oxobutanoic acid <=> L-Valine. Reaction R01214.
6) New starting compound: 2-Oxobutanoate => (S)-2-Aceto-2-hydroxybutanoate. Pyruvate + 2-Oxobutanoate <=> (S)-2-Aceto-2-hydroxybutanoate + CO2 (R08648, EC 2.2.1.6). Catalysed by acetolactate synthase I/II/III large subunit: ilvB; acetolactate synthase I/III small subunit: ilvN.
7) (S)-2-Aceto-2-hydroxybutanoate <=> (R)-3-Hydroxy-3-methyl-2-oxopentanoate (R05069, EC 1.1.1.86). Catalysed by ketol-acid reductoisomerase: ilvC.
8) (R)-3-Hydroxy-3-methyl-2-oxopentanoate => (R)-2,3-Dihydroxy-3-methylpentanoate. (R)-2,3-Dihydroxy-3-methylpentanoate + NADP+ <=> (R)-3-Hydroxy-3-methyl-2-oxopentanoate + NADPH + H+ (R05068, EC 1.1.1.86). Catalysed by ketol-acid reductoisomerase: ilvC.
9) (R)-2,3-Dihydroxy-3-methylpentanoate => (S)-3-Methyl-2-oxopentanoic acid. (R)-2,3-Dihydroxy-3-methylpentanoate <=> (S)-3-Methyl-2-oxopentanoic acid + H2O (R05070, EC 4.2.1.9). Catalysed by dihydroxy-acid dehydratase: ilvD.
10) (S)-3-Methyl-2-oxopentanoic acid <=> L-Isoleucine. Reaction R02199.

Isoleucine biosynthesis, pyruvate => 2-oxobutanoate (module M00535, partly present)
1) Pyruvate => (R)-2-Methylmalate. Reaction R07399.
2) (R)-2-Methylmalate => 2-Methylmaleate. (R)-2-Methylmalate <=> 2-Methylmaleate + H2O (R03896, EC 4.2.1.35). Catalysed by 3-isopropylmalate/(R)-2-methylmalate dehydratase large subunit: leuC; 3-isopropylmalate/(R)-2-methylmalate dehydratase small subunit: leuD.
3) 2-Methylmaleate => D-erythro-3-Methylmalate. 2-Methylmaleate + H2O <=> D-erythro-3-Methylmalate (R03898, EC 4.2.1.35). Catalysed by 3-isopropylmalate/(R)-2-methylmalate dehydratase large subunit: leuC; 3-isopropylmalate/(R)-2-methylmalate dehydratase small subunit: leuD.
4) D-erythro-3-Methylmalate => 2-Oxobutanoate. 2-Oxobutanoate + CO2 + NADH + H+ <=> D-erythro-3-Methylmalate + NAD+ (R00994, EC 1.1.1.85). Catalysed by 3-isopropylmalate dehydrogenase: leuB.

Further reactions
L-Aspartate => 4-Phospho-L-aspartate. ATP + L-Aspartate <=> ADP + 4-Phospho-L-aspartate (R00480, EC 2.7.2.4). Catalysed by aspartate kinase: NV349_09390.
2-Oxoglutarate => Succinyl-CoA. 2-Oxoglutarate + CoA + NAD+ <=> Succinyl-CoA + CO2 + NADH + H+ (R08549, EC 1.2.1.105). Catalysed by dihydrolipoyl dehydrogenase: lpdA (NV349_03835), lpdA (NV349_04220), lpdA (NV349_13700); 2-oxoglutarate dehydrogenase E2 component (dihydrolipoamide succinyltransferase): odhB (NV349_10700).
2-Oxoadipate => Glutaryl-CoA. 2-Oxoadipate + CoA + NAD+ <=> Glutaryl-CoA + CO2 + NADH + H+ (R01933, EC 1.2.1.-). Catalysed by dihydrolipoyl dehydrogenase: lpdA; 2-oxoglutarate dehydrogenase E2 component (dihydrolipoamide succinyltransferase): odhB.
Pyruvate => Acetyl-CoA. Pyruvate + CoA + NAD+ <=> Acetyl-CoA + CO2 + NADH + H+ (R00209, EC 1.2.1.104). Catalysed by pyruvate dehydrogenase E1 component subunit alpha: pdhA (NV349_04205); dihydrolipoyl dehydrogenase: lpdA.
3-Methyl-2-oxobutanoic acid => 2-Methylpropanoyl-CoA. 3-Methyl-2-oxobutanoic acid + CoA + NAD+ <=> 2-Methylpropanoyl-CoA + CO2 + NADH + H+ (R01210, EC 1.2.1.25). Catalysed by dihydrolipoyl dehydrogenase: lpdA.
(S)-3-Methyl-2-oxopentanoic acid => (S)-2-Methylbutanoyl-CoA. (S)-3-Methyl-2-oxopentanoic acid + CoA + NAD+ <=> (S)-2-Methylbutanoyl-CoA + CO2 + NADH + H+ (R03171, EC 1.2.1.25). Catalysed by dihydrolipoyl dehydrogenase: lpdA.
alpha-Isopropylmalate => (2R,3S)-3-Isopropylmalate. (2R,3S)-3-Isopropylmalate <=> alpha-Isopropylmalate (R10170, EC 4.2.1.33). Catalysed by 3-isopropylmalate/(R)-2-methylmalate dehydratase large subunit: leuC; 3-isopropylmalate/(R)-2-methylmalate dehydratase small subunit: leuD.
(2R,3S)-3-Isopropylmalate => 4-Methyl-2-oxopentanoate. (2R,3S)-3-Isopropylmalate + NAD+ <=> 4-Methyl-2-oxopentanoate + CO2 + NADH + H+ (R10052, EC 1.1.1.85). Catalysed by 3-isopropylmalate dehydrogenase: leuB.
4-Methyl-2-oxopentanoate => 3-Methylbutanoyl-CoA. 4-Methyl-2-oxopentanoate + CoA + NAD+ <=> 3-Methylbutanoyl-CoA + CO2 + NADH + H+ (R01651, EC 1.2.1.25). Catalysed by dihydrolipoyl dehydrogenase: lpdA.
2-(2'-Methylthio)ethylmalic acid <=> 3-(2'-Methylthio)ethylmalic acid (R08620, EC 4.2.1.170). Catalysed by 3-isopropylmalate/(R)-2-methylmalate dehydratase large subunit: leuC.
2-(3'-Methylthio)propylmalic acid <=> 3-(3'-Methylthio)propylmalic acid (R08624, EC 4.2.1.170). Catalysed by 3-isopropylmalate/(R)-2-methylmalate dehydratase large subunit: leuC.
2-(4'-Methylthio)butylmalic acid <=> 3-(4'-Methylthio)butylmalic acid (R08628, EC 4.2.1.170). Catalysed by 3-isopropylmalate/(R)-2-methylmalate dehydratase large subunit: leuC.
2-(5'-Methylthio)pentylmalic acid <=> 3-(5'-Methylthio)pentylmalic acid (R08634, EC 4.2.1.170). Catalysed by 3-isopropylmalate/(R)-2-methylmalate dehydratase large subunit: leuC.
2-(6'-Methylthio)hexylmalic acid <=> 3-(6'-Methylthio)hexylmalic acid (R08641, EC 4.2.1.170). Catalysed by 3-isopropylmalate/(R)-2-methylmalate dehydratase large subunit: leuC.
2-(7'-Methylthio)heptylmalic acid <=> 3-(7'-Methylthio)heptylmalic acid (R08645, EC 4.2.1.170). Catalysed by 3-isopropylmalate/(R)-2-methylmalate dehydratase large subunit: leuC.

Modules complete in this genome
Ornithine biosynthesis, glutamate => ornithine (M00028)
Citrate cycle, first carbon oxidation, oxaloacetate => 2-oxoglutarate (M00010)
Citrate cycle, second carbon oxidation, 2-oxoglutarate => oxaloacetate (M00011)
Leucine biosynthesis, 2-oxoisovalerate => 2-oxoisocaproate (M00432)
